Fatty acid oxidation in Escherichia coli MP021552 12
Subsystem of AGORA2 Escherichia coli MP021552 12, a genome-scale metabolic model of Escherichia coli MP021552 12, version 2.01. It holds 22 reactions and 23 genes.

1. acetyl-CoA C-acyltransferase (butanoyl-CoA) (r) (ACACT2r), EC 2.3.1.16
   Acetyl-CoA + Butanoyl-CoA ⇌ 3-Oxohexanoyl-CoA + CoA  (cytosol)
   Genes: (ECMP02155212_RS12865 or ECMP02155212_RS13615 or WP_000531917.1 or WP_000438729.1 or ECMP02155212_RS05430) or (WP_001679116.1 or ECMP02155212_RS12865 or WP_000656029.1 or ECMP02155212_RS13615 or ECMP02155212_RS10615 or ECMP02155212_RS05430)

2. acetyl-CoA C-acyltransferase (hexanoyl-CoA) (r) (ACACT3r), EC 2.3.1.16
   Acetyl-CoA + Hexanoyl-CoA (n-C6:0CoA) ⇌ 3-Oxooctanoyl-CoA + CoA  (cytosol)
   Genes: ECMP02155212_RS12865 or ECMP02155212_RS13615 or WP_000531917.1 or WP_000438729.1 or ECMP02155212_RS05430

3. acetyl-CoA C-acyltransferase (octanoyl-CoA) (r) (ACACT4r), EC 2.3.1.16
   Acetyl-CoA + Octanoyl-CoA (n-C8:0CoA) ⇌ 3-Oxodecanoyl-CoA + CoA  (cytosol)
   Genes: ECMP02155212_RS13615 or ECMP02155212_RS12865 or ECMP02155212_RS05430 or WP_000438729.1 or WP_000531917.1

4. acetyl-CoA C-acyltransferase (decanoyl-CoA) (r) (ACACT5r), EC 2.3.1.16
   Acetyl-CoA + Decanoyl-CoA (n-C10:0CoA) ⇌ 3-Oxododecanoyl-CoA + CoA  (cytosol)
   Genes: ECMP02155212_RS12865 or ECMP02155212_RS13615 or WP_000438729.1 or WP_000531917.1 or ECMP02155212_RS05430

5. acetyl-CoA C-acyltransferase (dodecanoyl-CoA) (r) (ACACT6r), EC 2.3.1.16
   Acetyl-CoA + Dodecanoyl-CoA (n-C12:0CoA) ⇌ 3-Oxotetradecanoyl-CoA + CoA  (cytosol)
   Genes: WP_000438729.1 or WP_000531917.1 or ECMP02155212_RS05430 or ECMP02155212_RS12865 or ECMP02155212_RS13615

6. acetyl-CoA C-acyltransferase (tetradecanoyl-CoA) (r) (ACACT7r), EC 2.3.1.16
   Acetyl-CoA + Tetradecanoyl-CoA (n-C14:0CoA) ⇌ 3-oxopalmitoyl-CoA(4-) + CoA  (cytosol)
   Genes: WP_000438729.1 or WP_000531917.1 or ECMP02155212_RS05430 or ECMP02155212_RS12865 or ECMP02155212_RS13615

7. O-Acylcarnitine acylhydrolase (ACAH)
   H2O + O-Acylcarnitine ⇌ R total + L-Carnitine + H+  (cytosol)
   Genes: WP_000815449.1 or ECMP02155212_RS21495

8. crotonobetainyl-CoA: carnitine CoA transferase (CRNCBCT), EC 2.8.3.21
   L-Carnitine + crotonobetainyl-CoA ⇌ L-Carnitinyl-CoA + crotonobetaine  (cytosol)
   Genes: ECMP02155212_RS25350

9. Butyrobetainyl-CoA conversion to crotonobetainyl-CoA (BBTCOAOX)
   gamma-butyrobetainyl-CoA + NAD+ ⇌ crotonobetainyl-CoA + H+ + NADH  (cytosol)

10. Acylcoa Hydrolase, Cis, Cis-11, 14-Eicosadienoyl Coenzyme A (CE4843HYDc)
   cis,cis-11,14-eicosadienoyl-CoA + H2O → CoA + Cis,Cis-11,14-Eicosadienoic Acid + H+  (cytosol)
   Genes: ECMP02155212_RS23505 or ECMP02155212_RS13965 or WP_000425460.1

11. (13Z,16Z)-Docosadi-13,16-enoyl-CoA hydrolase (DCOAH)
   (13Z,16Z)-Docosadi-13,16-enoyl-CoA + H2O ⇌ CoA + 13,16-Docosadienoic acid + 2 H+  (cytosol)
   Genes: WP_000425460.1 or ECMP02155212_RS13965 or ECMP02155212_RS23505

12. fatty-acyl-ACP hydrolase (FA80ACPHi), EC 3.1.2.21
   H2O + Octanoyl-ACP (n-C8:0ACP) → acyl carrier protein + H+ + octanoate (n-C8:0)  (cytosol)
   Genes: ECMP02155212_RS13965 or ECMP02155212_RS23505 or WP_000425460.1

13. Acetyl Coenzyme A Acp Transacylase (ACOATA), EC 2.3.1.38
   acyl carrier protein + Acetyl-CoA ⇌ Acetyl-ACP + CoA  (cytosol)
   Genes: ECMP02155212_RS19150 and ECMP02155212_RS19170

14. fatty-acyl-ACP hydrolase (FAACPH)
   Decanoyl-ACP (n-C10:0ACP) + H2O ⇌ acyl carrier protein + caprate + H+  (cytosol)
   Genes: ECMP02155212_RS13965 or ECMP02155212_RS23505 or WP_000425460.1

15. Malonyl Coenzyme A-Acp Transacylase (MCOATA), EC 2.3.1.85
   acyl carrier protein + Malonyl-CoA ⇌ CoA + Malonyl-[acyl-carrier protein]  (cytosol)
   Genes: ECMP02155212_RS19165

16. (3S)-3-Hydroxyacyl-CoA:NAD+ oxidoreductase (HACLCOAOR)
   (S)-3-Hydroxyacyl-CoA + NAD+ ⇌ 3-Oxoacyl-CoA + H+ + NADH  (cytosol)
   Genes: ECMP02155212_RS12870 or ECMP02155212_RS05425

17. (S)-3-Hydroxybutanoate:2-oxoglutarate oxidoreductase (HBOGOR)
   (S)-3-Hydroxybutanoate + 2-Oxoglutarate ⇌ Acetoacetate + (R)-2-Hydroxyglutarate  (cytosol)
   Genes: WP_001377386.1

18. Palmitoyl Coenzyme A Hydrolase (HMR_0366), EC 3.1.2.2
   clupanodonyl CoA + H2O → clupanodonic acid + CoA + H+  (cytosol)
   Genes: WP_000425460.1 or ECMP02155212_RS23505 or ECMP02155212_RS13965

19. Palmitoyl Coenzyme A Hydrolase (HMR_0382), EC 3.1.2.2
   11Z,14Z,17Z-Eicosatrienoyl Coenzyme A + H2O → 11,14,17-Eicosatrienoic acid + CoA + H+  (cytosol)
   Genes: ECMP02155212_RS13965 or ECMP02155212_RS23505 or WP_000425460.1

20. Palmitoyl Coenzyme A Hydrolase (HMR_0414), EC 3.1.2.2
   adrenyl coenzyme A + H2O → adrenic acid + CoA + H+  (cytosol)
   Genes: ECMP02155212_RS23505 or ECMP02155212_RS13965 or WP_000425460.1

21. Palmitoyl-CoA:retinol O-acyltransferase (PCOAAT)
   O2 + Palmitoyl-CoA (n-C16:0CoA) + All-trans-Retinol → Retinyl Palmitate + CoA + H2O  (cytosol)
   Genes: WP_001456385.1 or ECMP02155212_RS13250

22. (5-Glutamyl)-Peptide:Amino-Acid 5-Glutamyltransferase Arachidonic Acid Metabolism (r0641), EC 3.4.19.14
   H2O + leukotriene C4(2-) ⇌ L-glutamate + Leukotriene D4  (cytosol)
   Genes: WP_000513775.1